Biotin metabolism in Escherichia coli KTE223
Subsystem of AGORA2 Escherichia coli KTE223, a genome-scale metabolic model of Escherichia coli KTE223, version 2.01. It holds 19 reactions and 12 genes.

1. 8-amino-7-oxononanoate synthase (AOXSr), EC 2.3.1.47
   L-alanine + proton + Pimeloyl-CoA <-> 8-Amino-7-oxononanoate + Carbon dioxide + Coenzyme A  (cytosol)

2. adenosylmethionine-8-amino-7-oxononanoate transaminase (AMAOTr), EC 2.6.1.62
   8-Amino-7-oxononanoate + S-Adenosyl-L-methionine <-> S-Adenosyl-4-methylthio-2-oxobutanoate + 7,8-Diaminononanoate  (cytosol)
   Genes: 1181769.3.1303.peg

3. dethiobiotin synthase (DBTS), EC 6.3.3.3
   ATP + Carbon dioxide + 7,8-Diaminononanoate -> ADP + Dethiobiotin + 3 proton + hydrogenphosphate  (cytosol)
   Genes: 1181769.3.1307.peg or 1181769.3.2238.peg

4. Biotin synthase (BTS4), EC 2.8.1.6
   S-Adenosyl-L-methionine + Dethiobiotin + Sulfur -> Biotin + 5-Deoxyadenosine + proton + L-methionine  (cytosol)
   Genes: 1181769.3.1304.peg

5. Biotin-amide amidohydrolase (BAAH)
   Biotin amide + Water <-> Biotin + Ammonium  (cytosol)
   Genes: A17K_RS00120 or WP_001298411.1

6. Biotin sulfoxide reductase (BSORx), EC 1.-.-.-
   d-biotin d-sulfoxide + proton + Nicotinamide adenine dinucleotide - reduced -> Biotin + Water + Nicotinamide adenine dinucleotide  (cytosol)
   Genes: A17K_RS02410

7. Biotin sulfoxide reductase (BSORy), EC 1.-.-.-
   d-biotin d-sulfoxide + proton + Nicotinamide adenine dinucleotide phosphate - reduced -> Biotin + Water + Nicotinamide adenine dinucleotide phosphate  (cytosol)
   Genes: A17K_RS02410

8. biotin-carboxyl-carrier-protein:carbon-dioxide ligase (ADP-forming) (BTNCLi)
   Holocarboxylase (biotin covalent bound to Lys residue of apoC) + ATP + Bicarbonate -> ADP + Carboxybiotin-carboxyl-carrier protein + proton + hydrogenphosphate  (cytosol)
   Genes: (A17K_RS03940 and A17K_RS23085 and unknown gene and A17K_RS03945) or WP_000815579.1

9. Biotinidase (Biotin) (BTND1), EC 3.5.1.12
   Biocytin + Water -> Biotin + L-lysine  (cytosol)
   Genes: WP_001298411.1 or A17K_RS00120

10. Malonyl-CoA methyltransferase BioC (MALCOAMT), EC 2.1.1.197
   S-Adenosyl-L-methionine + Malonyl-CoA -> S-Adenosyl-L-homocysteine + Malonyl-CoA methyl ester  (cytosol)

11. Malonyl-CoA condensation catalyzed by FabH (MALCOACD)
   proton + Malonyl-[acyl-carrier protein] + Malonyl-CoA methyl ester -> 3-ketoglutaryl-ACP methyl ester + Carbon dioxide + Coenzyme A  (cytosol)

12. 3-ketoacyl-ACP-reductase (FabG) (3OAACPR1)
   3-ketoglutaryl-ACP methyl ester + proton + Nicotinamide adenine dinucleotide phosphate - reduced -> 3-hydroxyglutaryl-ACP methyl ester + Nicotinamide adenine dinucleotide phosphate  (cytosol)

13. 3-hydroxyacyl-ACP-dehydratase (FabZ) (3HACPR1)
   3-hydroxyglutaryl-ACP methyl ester -> Enoylglutaryl-ACP methyl ester + Water  (cytosol)

14. Enoyl-ACP-reductase (FabI) (EACPR1)
   Enoylglutaryl-ACP methyl ester + proton + Nicotinamide adenine dinucleotide phosphate - reduced -> Glutaryl-ACP methyl ester + Nicotinamide adenine dinucleotide phosphate  (cytosol)

15. Glutaryl-ACP condensation catalyzed by FabB or FabF (GACPCD)
   Glutaryl-ACP methyl ester + proton + Malonyl-[acyl-carrier protein] -> 3-ketopimeloyl-ACP methyl ester + acyl carrier protein + Carbon dioxide  (cytosol)

16. 3-ketoacyl-ACP-reductase (FabG) (3OAACPR2)
   3-ketopimeloyl-ACP methyl ester + proton + Nicotinamide adenine dinucleotide phosphate - reduced -> 3-hydroxypimeloyl-ACP methyl ester + Nicotinamide adenine dinucleotide phosphate  (cytosol)

17. 3-hydroxyacyl-ACP-dehydratase (FabZ) (3HACPR2)
   3-hydroxypimeloyl-ACP methyl ester -> Enoylpimeloyl-ACP methyl ester + Water  (cytosol)

18. Enoyl-ACP-reductase (FabI) (EACPR2)
   Enoylpimeloyl-ACP methyl ester + proton + Nicotinamide adenine dinucleotide phosphate - reduced -> Nicotinamide adenine dinucleotide phosphate + Pimeloyl-ACP methyl ester  (cytosol)

19. Cleavage of ester from pimeloyl-ACP methyl ester (BioH) (PMACPME), EC 3.1.1.85
   Water + Pimeloyl-ACP methyl ester -> proton + methanol + Pimeloyl-ACP  (cytosol)
   Genes: 1181769.3.4272_4.peg

Genes: 1181769.3.1303.peg, A17K_RS00120, WP_001298411.1, A17K_RS02410, A17K_RS03940, A17K_RS23085, A17K_RS03945, WP_000815579.1, 1181769.3.1304.peg, 1181769.3.1307.peg, 1181769.3.2238.peg, 1181769.3.4272_4.peg